Aminosugar metabolism in Acinetobacter baumannii IS 251
Subsystem of AGORA2 Acinetobacter baumannii IS 251, a genome-scale metabolic model of Acinetobacter baumannii IS 251, version 2.01. It holds 8 reactions and 10 genes.

reaction | equation | compartment | EC | gene rule | PMID
Glutamine-Fructose-6-Phosphate Transaminase | D-Fructose 6-phosphate + L-glutamine => D-Glucosamine 6-phosphate + L-glutamate | cytosol | 2.6.1.16 | 903906.3.2462.peg | -
UDP-N-Acetylglucosamine Diphosphorylase | N-Acetyl-D-glucosamine 1-phosphate + proton + UTP => Diphosphate + UDP-N-acetyl-alpha-D-glucosamine(2-) | cytosol | 2.7.7.23 | 903906.3.2461_5_4.peg | -
UDP-N-acetylglucosamine 2-epimerase | UDP-N-acetyl-alpha-D-glucosamine(2-) <=> UDP-N-acetyl-D-mannosamine | cytosol | 5.1.3.14 | ACINIS251_RS13950 or ACINIS251_RS10940 or ACINIS251_RS06360 | -
UDP-N-acetyl-D-mannosamine oxidoreductase | Water + 2 Nicotinamide adenine dinucleotide + UDP-N-acetyl-D-mannosamine => 3 proton + 2 Nicotinamide adenine dinucleotide - reduced + UDP-N-acetyl-D-mannosaminouronate | cytosol | 1.1.1.336 | ACINIS251_RS06355 | -
UDP-N-acetyl-D-glucosamine 2-epimerase (Hydrolysis) | Water + UDP-N-acetyl-alpha-D-glucosamine(2-) <=> N-acetyl-D-mannosamine + proton + UDP | cytosol | 3.2.1.183, 5.1.3.14, 5.1.3.7 | ACINIS251_RS13950 or ACINIS251_RS10940 or ACINIS251_RS06360 | -
UDP-N-Acetylglucosamine 4-Epimerase | UDP-N-acetyl-alpha-D-glucosamine(2-) <=> UDP-N-acetyl-D-galactosamine(2-) | cytosol | 5.1.3.7 | ACINIS251_RS07320 or ACINIS251_RS06295 | -
UDP-N-acetylglucosamine acyltransferase | (R)-3-Hydroxytetradecanoyl-[acyl-carrier protein] + UDP-N-acetyl-alpha-D-glucosamine(2-) <=> acyl carrier protein + UDP-3-O-(3-hydroxytetradecanoyl)-N-acetylglucosamine | cytosol | 2.3.1.129 | ACINIS251_RS07440 | -
UDP-N-acetylglucosamine 1-carboxyvinyltransferase (EC 2.5.1.7) | Phosphoenolpyruvate + UDP-N-acetyl-alpha-D-glucosamine(2-) <=> hydrogenphosphate + UDP-N-acetyl-3-O-(1-carboxyvinyl)-D-glucosamine | cytosol | 2.5.1.7 | ACINIS251_RS22020 | -

Genes: 903906.3.2462.peg, ACINIS251_RS06355, ACINIS251_RS13950, ACINIS251_RS10940, ACINIS251_RS06360, ACINIS251_RS07320, ACINIS251_RS06295, ACINIS251_RS07440, ACINIS251_RS22020, 903906.3.2461_5_4.peg